tRNA processing in an organism or community that the file does not name
Subsystem of 0_base (AuReMe/MeneVal), a genome-scale metabolic model of an organism or community that the file does not name. It holds 10 reactions and 7 genes.
The model file names no subsystems; reactions are grouped by the subsystem or pathway that their identifiers have in BiGG, VMH, KEGG or MetaCyc, so a group may be only a fragment of its pathway.

reaction | equation | compartment | EC | gene rule | PMID
3.1.26.5-RXN: Ribonuclease P protein component | H2O + a tRNA precursor with a 5' extension and a short 3' extension -> a tRNA fragment + a tRNA precursor with a short 3' extension | cytosol | - | c4628 | -
RXN0-6482: Ribonuclease PH | a tRNA precursor with a short 3' extension + phosphate -> a ribonucleoside diphosphate + an uncharged tRNA | cytosol | - | c4467 | -
RXN0-6484: Ribonuclease D | a tRNA precursor with a short 3' extension -> an uncharged tRNA + a nucleoside 5'-monophosphate | cytosol | - | (c2045) or (c2208) | -
RXN0-4222: Exoribonuclease II | H2O + a tRNA precursor with a 5' extension and a long 3' trailer -> a ribonucleoside 5'-monophosphate + a tRNA precursor with a 5' extension | cytosol | - | (c2812) or (c1757) | -
RXN0-6480: Ribonuclease P protein component | a tRNA precursor with a 5' extension + H2O -> a tRNA fragment + an uncharged tRNA | cytosol | - | c4628 | -
RXN0-6478: Ribonuclease E | H2O + a polycistronic tRNA precursor -> a polycistronic tRNA precursor + a tRNA precursor with a 5' extension and a long 3' trailer | cytosol | - | c1353 | -
RXN0-6485: Ribonuclease E | H2O + a polycistronic tRNA precursor -> a tRNA precursor with a 5' extension and a short 3' extension + a polycistronic tRNA precursor | cytosol | - | c1353 | -
RXN0-6481: Ribonuclease PH | a tRNA precursor with a 5' extension and a short 3' extension + phosphate -> a ribonucleoside diphosphate + a tRNA precursor with a 5' extension | cytosol | - | c4467 | -
RXN0-6483: Ribonuclease D | a tRNA precursor with a 5' extension and a short 3' extension -> a ribonucleoside 5'-monophosphate + a tRNA precursor with a 5' extension | cytosol | - | (c2045) or (c2208) | -
RXN0-6479: Exoribonuclease II | H2O + a tRNA precursor with a 5' extension and a long 3' trailer -> a nucleoside 5'-monophosphate + a tRNA precursor with a 5' extension and a short 3' extension | cytosol | - | c1757 | -

Genes: c4628, c2812, c1757, c1353, c4467, c2045, c2208